Vitamin B6 metabolism in Levilactobacillus brevis KB290
Subsystem of Lactobacillus brevis KB290 (Tjmoutinho/Lactobacillus), a genome-scale metabolic model of Levilactobacillus brevis KB290. It holds 5 reactions and 2 genes.
The model file names no subsystems; reactions are grouped by the subsystem or pathway that their identifiers have in BiGG, VMH, KEGG or MetaCyc, so a group may be only a fragment of its pathway.

1. D-erythrose 4-phosphate:NAD+ oxidoreductase (rxn01331_c), EC 1.2.1.72
   H2O + NAD + D-Erythrose4-phosphate -> NADH + 2 H+ + 4-Phosphoerythronate  (cytosol)
   Genes: 1001583_._3_._peg_._661

2. ATP:pyridoxal 5'-phosphotransferase (rxn00124_c), EC 2.7.1.35
   ATP + Pyridoxal <-> ADP + Pyridoxal phosphate + H+  (cytosol)
   Genes: 1001583_._3_._peg_._549

3. ATP:pyridoxine 5'-phosphotransferase (rxn01396_c), EC 2.7.1.-, 2.7.1.35
   ATP + Pyridoxol <-> ADP + H+ + Pyridoxine phosphate  (cytosol)
   Genes: 1001583_._3_._peg_._549

4. ATP:pyridoxal 5'-phosphotransferase (rxn01807_c), EC 2.7.1.35
   ATP + PM <-> ADP + H+ + Pyridoxamine phosphate  (cytosol)
   Genes: 1001583_._3_._peg_._549

5. Pyridoxal 5-phosphate synthase (rxn05144_c)
   L-Glutamine + Glyceraldehyde3-phosphate + D-Ribulose5-phosphate -> 3 H2O + Phosphate + Pyridoxal phosphate + L-Glutamate + H+  (cytosol)

Genes: 1001583_._3_._peg_._661, 1001583_._3_._peg_._549